One subsystem of Lactobacillus delbrueckii subsp. indicus strain JCM 15610 (Tjmoutinho/Lactobacillus), a genome-scale metabolic model of Lactobacillus delbrueckii subsp. indicus: 40 reactions and 41 genes.
The model file names no subsystems; reactions are grouped by the subsystem or pathway that their identifiers have in BiGG, VMH, KEGG or MetaCyc, so a group may be only a fragment of its pathway.

reaction | equation | compartment | EC | gene rule | PMID
ATP:CMP phosphotransferase | ATP + CMP + H+ ⇌ ADP + CDP | cytosol | 2.7.4.14, 2.7.4.25 | 249265_._3_._peg_._797 | -
ATP:dCMP phosphotransferase | ATP + H+ + dCMP ⇌ ADP + dCDP | cytosol | 2.7.4.14, 2.7.4.25 | 249265_._3_._peg_._797 | -
2'-Deoxycytidine 5'-monophosphate phosphohydrolase | H2O + dCMP → Phosphate + Deoxycytidine | cytosol | 3.1.3.-, 3.1.3.5 | 249265_._3_._peg_._1226 | -
Deoxycytidine aminohydrolase | H2O + H+ + Deoxycytidine → NH3 + Deoxyuridine | cytosol | 3.5.4.14, 3.5.4.5 | 249265_._3_._peg_._1129 or 249265_._3_._peg_._1275 | -
ATP:deoxyuridine 5'-phosphotransferase | ATP + Deoxyuridine ⇌ ADP + H+ + dUMP | cytosol | 2.7.1.21 | 249265_._3_._peg_._658 | -
dCTP aminohydrolase (dUMP-forming) | 2 H2O + dCTP ⇌ PPi + NH3 + H+ + dUMP | cytosol | 3.5.4.30 | 249265_._3_._peg_._1129 | -
ATP:dUMP phosphotransferase | ATP + H+ + dUMP ⇌ ADP + dUDP | cytosol | 2.7.4.4, 2.7.4.9 | 249265_._3_._peg_._1266 | -
2'-Deoxyuridine 5'-monophosphate phosphohydrolase | H2O + dUMP → Phosphate + Deoxyuridine | cytosol | 3.1.3.5 | 249265_._3_._peg_._1226 | -
5,10-Methylenetetrahydrofolate:dUMP C-methyltransferase | 5-10-Methylenetetrahydrofolate + dUMP → dTMP + Dihydrofolate | cytosol | 2.1.1.45 | 249265_._3_._peg_._746 | -
Thymidylate 5'-phosphohydrolase | H2O + dTMP → Phosphate + Thymidine | cytosol | 3.1.3.35, 3.1.3.5 | 249265_._3_._peg_._1226 | -
ATP:thymidine 5'-phosphotransferase | ATP + Thymidine ⇌ ADP + H+ + dTMP | cytosol | 2.7.1.21 | 249265_._3_._peg_._658 | -
ATP:dTMP phosphotransferase | ATP + H+ + dTMP ⇌ ADP + dTDP | cytosol | 2.7.4.12, 2.7.4.13, 2.7.4.9 | 249265_._3_._peg_._1454 | -
dCMP aminohydrolase | H2O + H+ + dCMP → NH3 + dUMP | cytosol | 3.5.4.12 | 249265_._3_._peg_._315 | -
Orotidine-5'-phosphate:diphosphate phospho-alpha-D-ribosyl-transferase | PRPP + Orotate → PPi + H+ + Orotidylic acid | cytosol | 2.4.2.10 | 249265_._3_._peg_._1375 or 249265_._3_._peg_._1290 | -
orotidine-5'-phosphate carboxy-lyase (UMP-forming) | H+ + Orotidylic acid → CO2 + UMP | cytosol | 4.1.1.23 | 249265_._3_._peg_._1374 | -
Uridine 5'-monophosphate phosphohydrolase | H2O + UMP → Phosphate + Uridine | cytosol | 3.1.3.5 | 249265_._3_._peg_._1226 | -
Uridine:phosphate alpha-D-ribosyltransferase | Phosphate + Uridine ⇌ Uracil + Ribose 1-phosphate | cytosol | 2.4.2.2, 2.4.2.3 | 249265_._3_._peg_._269 | -
uracil hydro-lyase (adding D-ribose 5-phosphate;pseudouridine-5'-phosphate-forming) | Uracil + ribose-5-phosphate → H2O + Pseudouridine 5'-phosphate | cytosol | 3.2.-.-, 4.2.1.70 | 249265_._3_._peg_._684 and 249265_._3_._peg_._794 and 249265_._3_._peg_._931 | -
UMP:diphosphate phospho-alpha-D-ribosyltransferase | Uracil + PRPP → PPi + H+ + UMP | cytosol | 2.4.2.9 | (249265_._3_._peg_._1461 or 249265_._3_._peg_._1872) and 249265_._3_._peg_._662 | -
GTP:uridine 5'-phosphotransferase | GTP + Uridine ⇌ GDP + H+ + UMP | cytosol | 2.7.1.48 | 249265_._3_._peg_._488 or 249265_._3_._peg_._489 | -
ATP:UMP phosphotransferase | ATP + H+ + UMP ⇌ ADP + UDP | cytosol | 2.7.4.14, 2.7.4.22, 2.7.4.4 | 249265_._3_._peg_._391 or 249265_._3_._peg_._1266 | -
ATP:uridine 5'-phosphotransferase | ATP + Uridine ⇌ ADP + H+ + UMP | cytosol | 2.7.1.48 | 249265_._3_._peg_._488 or 249265_._3_._peg_._489 | -
ITP:uridine 5'-phosphotransferase | ITP + Uridine ⇌ H+ + IDP + UMP | cytosol | 2.7.1.48 | 249265_._3_._peg_._488 or 249265_._3_._peg_._489 | -
ITP:cytidine 5'-phosphotransferase | ITP + Cytidine ⇌ CMP + H+ + IDP | cytosol | 2.7.1.48 | 249265_._3_._peg_._797 | -
(S)-Dihydroorotate amidohydrolase | H2O + S-Dihydroorotate ⇌ H+ + N-Carbamoyl-L-aspartate | cytosol | 3.5.2.3 | 249265_._3_._peg_._1870 or 249265_._3_._peg_._950 | -
2',3'-Cyclic CMP 3'-nucleotidohydrolase | H2O + 2',3'-Cyclic CMP → H+ + 3'-CMP | cytosol | 3.1.4.16 | 249265_._3_._peg_._774 | -
Cytidine-5'-monophosphate phosphohydrolase | H2O + CMP → Phosphate + Cytidine | cytosol | 3.1.3.5, 3.1.3.91 | 249265_._3_._peg_._1226 | -
GTP:cytidine 5'-phosphotransferase | GTP + Cytidine ⇌ GDP + CMP + H+ | cytosol | 2.7.1.-, 2.7.1.48 | 249265_._3_._peg_._488 or 249265_._3_._peg_._489 | -
ATP:cytidine 5'-phosphotransferase | ATP + Cytidine ⇌ ADP + CMP + H+ | cytosol | 2.7.1.-, 2.7.1.213, 2.7.1.48 | 249265_._3_._peg_._488 or 249265_._3_._peg_._489 | -
UTP:cytidine 5'-phosphotransferase | UTP + Cytidine ⇌ UDP + CMP + H+ | cytosol | 2.7.1.48 | 249265_._3_._peg_._488 or 249265_._3_._peg_._489 | -
Cytidine aminohydrolase | H2O + H+ + Cytidine → NH3 + Uridine | cytosol | 3.5.4.5 | 249265_._3_._peg_._1129 or 249265_._3_._peg_._1275 | -
2',3'-Cyclic UMP 3'-nucleotidohydrolase | H2O + 2',3'-Cyclic UMP → H+ + 3'-UMP | cytosol | 3.1.4.16 | 249265_._3_._peg_._774 | -
UTP:L-glutamine amido-ligase (ADP-forming) | H2O + ATP + L-Glutamine + UTP → ADP + Phosphate + L-Glutamate + CTP + 2 H+ | cytosol | 6.3.4.2 | 249265_._3_._peg_._330 or 249265_._3_._peg_._813 | -
2'-Deoxyuridine 5'-triphosphate:oxydized-thioredoxin 2'-oxidoreductase | CTP + trdrd → H2O + dCTP + trdox | cytosol | 1.17.4.2 | 249265_._3_._peg_._205 | -
NADPH:oxidized-thioredoxin oxidoreductase | NADPH + H+ + trdox ⇌ NADP + trdrd | cytosol | 1.6.4.5, 1.8.1.9 | 249265_._3_._peg_._1408 or 249265_._3_._peg_._582 | -
2'-Deoxyuridine 5'-triphosphate:oxydized-thioredoxin 2'-oxidoreductase | UTP + trdrd → H2O + dUTP + trdox | cytosol | 1.17.4.2 | 249265_._3_._peg_._205 | -
dUTP nucleotidohydrolase | H2O + dUTP → PPi + 2 H+ + dUMP | cytosol | 3.6.1.19, 3.6.1.23 | 249265_._3_._peg_._1531 or 249265_._3_._peg_._557 | -
UTP:ammonia ligase(ADP-forming) | ATP + NH3 + UTP ⇌ ADP + Phosphate + CTP + 2 H+ | cytosol | 6.3.4.2 | 249265_._3_._peg_._330 or 249265_._3_._peg_._813 | -
hydrogen-carbonate:L-glutamine amido-ligase (ADP-forming, carbamate-phosphorylating) | H2O + 2 ATP + L-Glutamine + H2CO3 → 2 ADP + Phosphate + L-Glutamate + 2 H+ + Carbamoylphosphate | cytosol | 6.3.5.5 | (249265_._3_._peg_._1009 or 249265_._3_._peg_._1868 or 249265_._3_._peg_._452 or 249265_._3_._peg_._933) and (249265_._3_._peg_._1010 or 249265_._3_._peg_._1869 or 249265_._3_._peg_._932) | -
Carbamoyl-phosphate:L-aspartate carbamoyltransferase | L-Aspartate + Carbamoylphosphate → Phosphate + H+ + N-Carbamoyl-L-aspartate | cytosol | 2.1.3.2 | 249265_._3_._peg_._1871 or 249265_._3_._peg_._949 | -

Genes: 249265_._3_._peg_._797, 249265_._3_._peg_._1226, 249265_._3_._peg_._205, 249265_._3_._peg_._1374, 249265_._3_._peg_._315, 249265_._3_._peg_._1375, 249265_._3_._peg_._1290, 249265_._3_._peg_._1870, 249265_._3_._peg_._950, 249265_._3_._peg_._488, 249265_._3_._peg_._489, 249265_._3_._peg_._774, 249265_._3_._peg_._658, 249265_._3_._peg_._684, 249265_._3_._peg_._794, 249265_._3_._peg_._931, 249265_._3_._peg_._1461, 249265_._3_._peg_._1872, 249265_._3_._peg_._662, 249265_._3_._peg_._330, 249265_._3_._peg_._813, 249265_._3_._peg_._1871, 249265_._3_._peg_._949, 249265_._3_._peg_._1009, 249265_._3_._peg_._1868, 249265_._3_._peg_._452, 249265_._3_._peg_._933, 249265_._3_._peg_._1010, 249265_._3_._peg_._1869, 249265_._3_._peg_._932, 249265_._3_._peg_._1129, 249265_._3_._peg_._269, 249265_._3_._peg_._1266, 249265_._3_._peg_._1275, 249265_._3_._peg_._391, 249265_._3_._peg_._1531, 249265_._3_._peg_._557, 249265_._3_._peg_._1454, 249265_._3_._peg_._1408, 249265_._3_._peg_._582, 249265_._3_._peg_._746

Subsystem: Pyrimidine metabolism